Aromatic Compounds Degradation, Toluene Pathway in an organism or community that the file does not name
Subsystem of 3B05 (sirno/niche_expansion_data), a genome-scale metabolic model of an organism or community that the file does not name. It holds 12 reactions and 5 genes.
The model file names no subsystems; reactions are grouped by the subsystem or pathway that their identifiers have in BiGG, VMH, KEGG or MetaCyc, so a group may be only a fragment of its pathway.

reaction | equation | compartment | EC | gene rule | PMID
Catechol 2 3 dioxygenase | O2 + Catechol → 2-Hydroxymuconate semialdehyde | cytosol | 1.13.11.2 | - | -
2 hydroxymuconic semi aldehyde | H2O + 2-Hydroxymuconate semialdehyde → Formate + 2 H+ + 2-Oxopent-4-enoate | cytosol | 3.7.1.9 | SEED_fig_75687_3_peg_1845 | -
Toluene monooxygenase  pWW0 | H+ + NADH + O2 + P-methyltoluene → H2O + NAD+ + 4-methylbenzyl alcohol | cytosol | 1.14.13.- | SEED_fig_75687_3_peg_2373 | -
Benzyl alcohol dehydrogenase | NAD+ + 4-methylbenzyl alcohol → H+ + NADH + P-methylbenzaldehyde | cytosol | 1.1.1.90 | - | -
Benzaldehyde dehydrogenase | H2O + NAD+ + P-methylbenzaldehyde → 2 H+ + NADH + P-toluate | cytosol | 1.2.1.28, 1.2.1.3, 1.2.1.7 | - | -
Benzoate 1 2 dioxygenase | H+ + NADH + O2 + P-toluate → NAD+ + Cis-1,2-Dihydroxy-4-methylcyclohexa-3,5-diene-1-carboxylate | cytosol | 1.14.12.- | SEED_fig_75687_3_peg_1123 and SEED_fig_75687_3_peg_1124 | -
1 2 dihydrodihydroxybenzoate dehydrogenase | NAD+ + Cis-1,2-Dihydroxy-4-methylcyclohexa-3,5-diene-1-carboxylate → CO2 + NADH + 4-Methylcatechol | cytosol | 1.3.1.67 | SEED_fig_75687_3_peg_1122 | -
Catechol 2 3 dioxygenase | O2 + 4-Methylcatechol → H+ + 2-Hydroxy-5-methyl-cis,cis-muconic semialdehyde | cytosol | 1.13.11.2 | - | -
2 hydroxymuconic semi aldehyde  p xylene | H2O + 2-Hydroxy-5-methyl-cis,cis-muconic semialdehyde → Formate + H+ + 2-Hydroxy-cis-hex-2,4-dienoate | cytosol | 3.7.1.9 | SEED_fig_75687_3_peg_1845 | -
2 oxopent 4 enoate hydratase p xylene | H2O + 2-Hydroxy-cis-hex-2,4-dienoate → 4-Hydroxy-2-oxohexanoic acid | cytosol | 4.2.1.132 | - | -
4-hydroxy-2-oxopentanoate aldolase(p-xylene) | 4-Hydroxy-2-oxohexanoic acid → Propanal + Pyruvate | cytosol | 4.1.3.43 | - | -
Toluene monooxygenase  pWW0 | H+ + NADH + O2 + Toluene → H2O + NAD+ + Benzyl alcohol | cytosol | 1.14.13, 1.14.13. | SEED_fig_75687_3_peg_2373 | -

Genes: SEED_fig_75687_3_peg_1122, SEED_fig_75687_3_peg_1845, SEED_fig_75687_3_peg_1123, SEED_fig_75687_3_peg_1124, SEED_fig_75687_3_peg_2373